One subsystem of Path2Models BMID000000141025, a genome-scale metabolic model of Buchnera aphidicola subsp. Cinara cedri (strain Cc): 1 reaction and 1 gene.
The model assigns no subsystems; reactions are grouped by the KEGG pathway of their KEGG reaction, so a group may be only a fragment of its pathway. Arrows are two-way because the pipeline did not curate directions.

1. Palmitoyl-CoA hydrolase, EC 3.1.2.2, 3.1.2.22
   H2O + palmitoyl-CoA <-> H(+) + palmitate + CoA  (intracellular)
   Genes: BCc_172
   KEGG R01274

Subsystem: Fatty acid elongation